One subsystem of SRR9220158.asm1 (Gibbons-Lab/2021_microbiome_course_data), a genome-scale metabolic model of an organism or community that the file does not name: 8 reactions and 11 genes.
The model file names no subsystems; reactions are grouped by the subsystem or pathway that their identifiers have in BiGG, VMH, KEGG or MetaCyc, so a group may be only a fragment of its pathway.

reaction | equation | compartment | EC | gene rule | PMID
Isocitrate lyase | Isocitrate -> Glyoxylate + Succinate | cytosol | 4.1.3.1 | k141_181_4 | -
Malate synthase | Acetyl-CoA + Glyoxylate + H2O -> Coenzyme A + H+ + L-Malate | cytosol | 2.3.3.9 | k141_131_41 or k141_181_3 | -
Malic enzyme (NAD) | L-Malate + Nicotinamide adenine dinucleotide -> CO2 + Nicotinamide adenine dinucleotide - reduced + Pyruvate | cytosol | 1.1.1.38, 1.1.1.39 | k141_161_46 or k141_24_15 | -
Malic enzyme (NADP) | L-Malate + Nicotinamide adenine dinucleotide phosphate -> CO2 + Nicotinamide adenine dinucleotide phosphate - reduced + Pyruvate | cytosol | 1.1.1.40 | k141_161_46 or k141_24_15 | -
Inorganic diphosphatase | H2O + Diphosphate -> H+ + 2 Phosphate | cytosol | 3.6.1.1 | k141_101_46 or k141_114_215 or k141_114_255 or k141_161_6 | -
Inorganic triphosphatase | H2O + Inorganic triphosphate -> H+ + Phosphate + Diphosphate | cytosol | 3.6.1.25 | k141_114_255 or k141_161_6 | -
Phosphoenolpyruvate carboxylase | CO2 + H2O + Phosphoenolpyruvate -> H+ + Oxaloacetate + Phosphate | cytosol | 4.1.1.31 | k141_71_126 | -
Phosphoenolpyruvate carboxykinase | ATP + Oxaloacetate -> ADP + CO2 + Phosphoenolpyruvate | cytosol | 4.1.1.49 | k141_46_154 | -

Subsystem: Anaplerotic Reactions